Unassigned in Mycobacterium abscessus 3A 0122 R
Subsystem of AGORA2 Mycobacterium abscessus 3A 0122 R, a genome-scale metabolic model of Mycobacterium abscessus 3A 0122 R, version 2.01. It holds 5 reactions and 3 genes.
Reactions are grouped by the subsystem they have in other AGORA2 strains.

1. Propanoate:CoA ligase (AMP-forming) irreversible (r0318i)
   ATP + H+ + Propionate → Propinol adenylate + Diphosphate  (cytoplasm)
   Genes: HJ87_RS23040

2. Propinol Adenylate:Coa Ligase (AMP-Forming) Ec:6.2.1.17 Ec:6.2.1.1 (r0220)
   Propinol adenylate + CoA ⇌ AMP + H+ + Propanoyl-CoA  (cytoplasm)
   Genes: HJ87_RS23040
   MetaNetX MNXR5630

3. ATP:(R)-Glycerate 3-Phosphotransferase Ec:2.7.1.31 (r0339)
   ATP + D-glycerate → 3-Phospho-D-glycerate + ADP + H+  (cytoplasm)
   Genes: HJ87_RS15590
   MetaNetX MNXR2756

4. Isocitrate:NADP+ Oxidoreductase (Decarboxylating) Ec:1.1.1.42 (r0422)
   Isocitrate + NADP+ ⇌ oxalatosuccinate(3-) + H+ + NADPH  (cytoplasm)
   Genes: HJ87_RS06605
   KEGG R01899; MetaNetX MNXR105340

5. Oxalosuccinate:NADP+ Oxidoreductase (Decarboxylating) Ec:1.1.1.42 (r0082)
   oxalatosuccinate(3-) + H+ → 2-Oxoglutarate + CO2  (cytoplasm)
   Genes: HJ87_RS06605
   KEGG R00268; MetaNetX MNXR105305

Genes: HJ87_RS06605, HJ87_RS23040, HJ87_RS15590